De Novo Triacylglycerol Biosynthesis TG(8:0/i-12:0/19:0) (PW163853)

Organism: Bos taurus
Category: Metabolic
Propagated by homology from PW038428

Description:
A triglyceride (TG, triacylglycerol, TAG, or triacylglyceride) is an ester derived from glycerol and three fatty acids. Triglycerides are the main constituents of body fat in humans and other animals, as well as vegetable fat. They are also present in the blood to enable the bidirectional transference of adipose fat and blood glucose from the liver, and are a major component of human skin oils. (Wikipedia) De novo biosynthesis of triglycerides is also known as the phosphatidic acid pathway, and it is mainly associated with the liver and adipose tissue. All membrane-localized enzymes are coloured dark green in the image. First, dihydroxyacetone phosphate (or glycerone phosphate) from glycolysis is used by the cytosolic enzyme glycerol-3-phosphate dehydrogenase [NAD(+)] to synthesize sn-glycerol 3-phosphate. Second, the mitochondrial outer membrane enzyme glycerol-3-phosphate acyltransferase esterifies an acyl-group to the sn-1 position of sn-glycerol 3-phosphate to form 1-acyl-sn-glycerol 3-phosphate (lysophosphatidic acid or LPA). The next three steps are localized to the endoplasmic reticulum membrane. The enzyme 1-acyl-sn-glycerol-3-phosphate acyltransferase converts LPA into phosphatidic acid (1,2-diacyl-sn-glycerol 3-phosphate) by esterifying an acyl-group to the sn-2 position of the glycerol backbone. Next, magnesium-dependent phosphatidate phosphatase catalyzes the conversion of phosphatidic acid into diacylglycerol. Last, the enzyme diacylglycerol O-acyltransferase synthesizes triacylglycerol from diacylglycerol and a fatty acyl-CoA.

Proteins:
Glycerol-3-phosphate dehydrogenase [NAD(+)], cytoplasmic (GPD1, Q5EA88)

Metabolites:
Coenzyme A; DG(8:0/i-12:0/0:0); Dihydroxyacetone phosphate; Glycerol 3-phosphate; Hydrogen Ion; Isododecanoyl-CoA; LysoPA(8:0/0:0); NAD; NADH; Nonadecanoyl-CoA; Octanoyl-CoA; PA(8:0/i-12:0); Phosphate; TG(8:0/i-12:0/19:0); Water

Reactions among these elements:
1. Dihydroxyacetone phosphate + NADH => Glycerol 3-phosphate + NAD; enzyme: Glycerol-3-phosphate dehydrogenase [NAD(+)], cytoplasmic (GPD1)
2. Octanoyl-CoA + Glycerol 3-phosphate => Coenzyme A + LysoPA(8:0/0:0); enzyme: Glycerol-3-phosphate acyltransferase (GNPAT)
3. LysoPA(8:0/0:0) + Isododecanoyl-CoA => Coenzyme A + PA(8:0/i-12:0); enzyme: 1-Acyl-sn-glycerol-3-phosphate acyltransferase (AGPAT1)
4. PA(8:0/i-12:0) + Water => DG(8:0/i-12:0/0:0) + Phosphate; enzyme: Phosphatidate phosphatase
5. DG(8:0/i-12:0/0:0) + Nonadecanoyl-CoA => TG(8:0/i-12:0/19:0) + Coenzyme A; enzyme: Diacylglycerol O-acyltransferase